new_model_v2 (LewisLabUCSD/celegans_reconciliation): N-Glycan Degradation
Organism: an organism or community that the file does not name
6 reactions and 3 genes.

1. RXN909_318_c, EC 3.2.1.96
   2 H2O + man5 -> aspartylglycosamine + man5(GlcNac) + 2 Peptide  (cytosol)
   Genes: F01F1.10
   Note: proteins: F01F1.10

2. N4-(β-N-acetylglucosaminyl)-L-asparaginase, EC 3.5.1.26
   H2O + aspartylglycosamine <-> N-acetyl-beta-glucosaminylamine + H+ + L-aspartate  (cytosol)
   Genes: R04B3.2
   Note: proteins: R04B3.2

3. RXN909_317_c, EC 3.2.1.24
   (alpha-D-mannosyl)2-beta-D-mannosyl-N-acetylglucosamine + 2 H2O -> MN + 2 D-Mannose  (cytosol)

4. β-mannosidase, EC 3.2.1.25
   MN + H2O <-> N-Acetyl-D-glucosamine + D-Mannose  (cytosol)
   Genes: C33G3.4
   Note: proteins: C33G3.4

5. β-mannosidase, EC 3.2.1.25
   MN + H2O <-> N-Acetyl-D-glucosamine + D-Mannose  (mitochondrion)
   Genes: C33G3.4
   Note: proteins: C33G3.4

6. N4-(β-N-acetylglucosaminyl)-L-asparaginase, EC 3.5.1.26
   H2O + aspartylglycosamine <-> N-acetyl-beta-glucosaminylamine + H+ + L-aspartate  (mitochondrion)
   Genes: R04B3.2
   Note: proteins: R04B3.2

Genes: F01F1.10, C33G3.4, R04B3.2